One subsystem of EMBL GEMs Enterococcus massiliensis AM1, a genome-scale metabolic model of Enterococcus massiliensis AM1: 17 reactions and 10 genes.
The model file names no subsystems; reactions are grouped by the subsystem or pathway that their identifiers have in BiGG, VMH, KEGG or MetaCyc, so a group may be only a fragment of its pathway.

reaction | equation | compartment | EC | gene rule | PMID
Cadmium (+2) transport in via permease (no H+) | Cadmium [periplasm] -> Cadmium [cytosol] | several | - | WP_048604607.1 | -
Chloride transport out via proton antiport (2:1) (periplasm) | H+ [cytosol] + 2 Chloride [periplasm] -> 2 Chloride [cytosol] + H+ [periplasm] | several | - | WP_048602967.1 or WP_048603480.1 | -
Copper transport in via permease (no H+) | Cu2+ [periplasm] -> Cu2+ [cytosol] | several | - | WP_048604607.1 | -
Potassium transport in via proton symport (periplasm) | H+ [periplasm] + Potassium [periplasm] -> H+ [cytosol] + Potassium [cytosol] | several | - | WP_048603437.1 | -
Magnesium (Mg+2) ABC transporter (ubtake, periplasm) | ATP [cytosol] + H2O [cytosol] + Magnesium [periplasm] -> ADP [cytosol] + H+ [cytosol] + Magnesium [cytosol] + Phosphate [cytosol] | several | 3.6.3.2 | WP_048603878.1 or WP_048603989.1 or WP_048605088.1 | -
Manganese transport in via permease (no H+) | Mn2+ [periplasm] -> Mn2+ [cytosol] | several | - | WP_048604607.1 | -
Ammonia reversible transport (periplasm) | Ammonium [periplasm] <-> Ammonium [cytosol] | several | - | none (spontaneous) | -
Phosphate reversible transport via symport (periplasm) | H+ [periplasm] + Phosphate [periplasm] <-> H+ [cytosol] + Phosphate [cytosol] | several | - | WP_082147214.1 | -
Salmochelin S4 Fe III transport via ABC system periplasm | ATP [cytosol] + H2O [cytosol] + Salmochelin-S4-Fe-III [periplasm] -> ADP [cytosol] + H+ [cytosol] + Phosphate [cytosol] + Salmochelin-S4-Fe-III [cytosol] | several | - | - | -
Salmochelin S4 Fe III reduction Fe III unloading | FADH2 + 2 Salmochelin-S4-Fe-III -> FAD + 2 Fe2+ + 2 H+ + 2 Salmochelin-S4 | cytosol | - | - | -
Salmochelin S4 transport secretion periplasm | H+ [periplasm] + Salmochelin-S4 [periplasm] -> H+ [cytosol] + Salmochelin-S4 [extracellular space] | several | - | - | -
Cobalt (Co+2) ABC transporter (periplasm) | ATP [cytosol] + Co2+ [cytosol] + H2O [cytosol] -> ADP [cytosol] + H+ [cytosol] + Phosphate [cytosol] + Co2+ [periplasm] | several | - | WP_048603017.1 | -
Cobalt transport in via permease (no H+) | Co2+ [periplasm] -> Co2+ [cytosol] | several | - | WP_048604607.1 | -
Nickle (Ni+2) ABC transporter (periplasm) | ATP [cytosol] + H2O [cytosol] + Nickel [cytosol] -> ADP [cytosol] + H+ [cytosol] + Phosphate [cytosol] + Nickel [periplasm] | several | 3.6.3.24 | - | -
Nickel transport via ABC system (uptake, periplasm) | ATP [cytosol] + H2O [cytosol] + Nickel [periplasm] -> ADP [cytosol] + H+ [cytosol] + Nickel [cytosol] + Phosphate [cytosol] | several | 3.6.3.24 | WP_048605088.1 | -
Zinc (Zn+2) ABC transporter, efflux (periplasm) | ATP [cytosol] + H2O [cytosol] + Zinc [cytosol] -> ADP [cytosol] + H+ [cytosol] + Phosphate [cytosol] + Zinc [periplasm] | several | 3.6.3.5 | WP_048604899.1 | -
Zinc transport in via permease (no H+) | Zinc [periplasm] -> Zinc [cytosol] | several | - | WP_048604607.1 | -

Subsystem: Inorganic Ion Transport and Metabolism